A KEGG organism pathway
Organism: Enterococcus gallinarum (Prokaryotes > Bacteria > Bacilli > Enterococcus) (part 4 of 5)
Genes are placed on KEGG's reference pathway by orthology. The organism may not use every step.

Further reactions
* Xanthine <=> Xanthosine 5'-phosphate. Xanthosine 5'-phosphate + Diphosphate <=> Xanthine + 5-Phospho-alpha-D-ribose 1-diphosphate (R02142, EC 2.4.2.22, 2.4.2.8). Catalysed by hypoxanthine phosphoribosyltransferase: hpt; xanthine phosphoribosyltransferase: AL523_11855.
* Xanthosine <=> Xanthine. Xanthosine + Orthophosphate <=> Xanthine + alpha-D-Ribose 1-phosphate (R02297, EC 2.4.2.1). Catalysed by purine-nucleoside phosphorylase: AL523_06320; purine-nucleoside phosphorylase: deoD.
* Deoxyguanosine <=> Guanine. Deoxyguanosine + Orthophosphate <=> Guanine + 2-Deoxy-D-ribose 1-phosphate (R01969, EC 2.4.2.1). Catalysed by purine-nucleoside phosphorylase: AL523_06320; purine-nucleoside phosphorylase: deoD.
* GTP <=> dGTP. GTP + Formate <=> dGTP + CO2 + H2O (R11633, EC 1.1.98.6). Catalysed by ribonucleoside-triphosphate reductase (formate): AL523_11465.
* Dihydrofolate <=> Folate. Dihydrofolate + NAD+ <=> Folate + NADH + H+ (R02235, EC 1.5.1.3). Catalysed by dihydrofolate reductase: AL523_10875.
* Folate <=> Tetrahydrofolate. Tetrahydrofolate + 2 NAD+ <=> Folate + 2 NADH + 2 H+ (R00937, EC 1.5.1.3). Catalysed by dihydrofolate reductase: AL523_10875.
* Folinic acid <=> 5,10-Methenyltetrahydrofolate. ATP + Folinic acid + H+ <=> ADP + Orthophosphate + 5,10-Methenyltetrahydrofolate (R02301, EC 6.3.3.2). Catalysed by 5-formyltetrahydrofolate cyclo-ligase: AL523_10375.
* Tetrahydrofolate <=> 10-Formyltetrahydrofolate. L-Methionyl-tRNA + 10-Formyltetrahydrofolate <=> Tetrahydrofolate + N-Formylmethionyl-tRNA (R03940, EC 2.1.2.9). Catalysed by methionyl-tRNA formyltransferase: AL523_04655.
* Tetrahydrofolate <=> 5,10-Methenyltetrahydrofolate. 5'-Phosphoribosylglycinamide + 5,10-Methenyltetrahydrofolate + H2O <=> 5'-Phosphoribosyl-N-formylglycinamide + Tetrahydrofolate (R04326, EC 2.1.2.2). Catalysed by phosphoribosylglycinamide formyltransferase 1: AL523_11925.
* Folate <=> Tetrahydrofolate. Tetrahydrofolate + 2 NADP+ <=> Folate + 2 NADPH + 2 H+ (R00940, EC 1.5.1.3). Catalysed by dihydrofolate reductase: AL523_10875.
* Dihydrofolate <=> Folate. Dihydrofolate + NADP+ <=> Folate + NADPH + H+ (R02236, EC 1.5.1.3). Catalysed by dihydrofolate reductase: AL523_10875.
* L-Methionine <=> Methanethiol. O-Acetyl-L-homoserine + Methanethiol <=> L-Methionine + Acetate (R00651, EC 2.5.1.49). Catalysed by O-acetylhomoserine (thiol)-lyase: AL523_11985.
* Adenosine <=> Adenine. Adenosine + Orthophosphate <=> Adenine + alpha-D-Ribose 1-phosphate (R01561, EC 2.4.2.1). Catalysed by purine-nucleoside phosphorylase: AL523_06320; purine-nucleoside phosphorylase: deoD.
* AMP <=> Adenine. AMP + Diphosphate <=> Adenine + 5-Phospho-alpha-D-ribose 1-diphosphate (R00190, EC 2.4.2.7). Catalysed by adenine phosphoribosyltransferase: AL523_13265.
* 3',5'-Cyclic AMP <=> AMP. 3',5'-Cyclic AMP + H2O <=> AMP (R00191, EC 3.1.4.53). Catalysed by 3',5'-cyclic-AMP phosphodiesterase: AL523_03690.
* dATP <=> dADP. dATP + Pyruvate <=> dADP + Phosphoenolpyruvate (R01138, EC 2.7.1.40). Catalysed by pyruvate kinase: pyk.
* dADP <=> dAMP. ATP + dAMP <=> ADP + dADP (R01547, EC 2.7.4.3). Catalysed by adenylate kinase: AL523_06495.
* Deoxyadenosine <=> Deoxyinosine. Deoxyadenosine + H2O <=> Deoxyinosine + Ammonia (R02556, EC 3.5.4.4). Catalysed by adenosine deaminase: add.
* Deoxyadenosine <=> Adenine. Deoxyadenosine + Orthophosphate <=> Adenine + 2-Deoxy-D-ribose 1-phosphate (R02557, EC 2.4.2.1). Catalysed by purine-nucleoside phosphorylase: AL523_06320; purine-nucleoside phosphorylase: deoD.
* ATP <=> dATP. ATP + Formate <=> dATP + CO2 + H2O (R11634, EC 1.1.98.6). Catalysed by ribonucleoside-triphosphate reductase (formate): AL523_11465.
* L-Methionine <=> L-Methionine S-oxide. L-Methionine + Thioredoxin disulfide + H2O <=> L-Methionine S-oxide + Thioredoxin (R02025, EC 1.8.4.14). Catalysed by L-methionine (R)-S-oxide reductase: AL523_09690.
* 1-(5'-Phosphoribosyl)-5-amino-4-imidazolecarboxamide <=> 5-Amino-4-imidazolecarboxyamide. 1-(5'-Phosphoribosyl)-5-amino-4-imidazolecarboxamide + Diphosphate <=> 5-Amino-4-imidazolecarboxyamide + 5-Phospho-alpha-D-ribose 1-diphosphate (R04378, EC 2.4.2.7). Catalysed by adenine phosphoribosyltransferase: AL523_13265.
* Hypoxanthine <=> Deoxyinosine. Deoxyinosine + Orthophosphate <=> Hypoxanthine + 2-Deoxy-D-ribose 1-phosphate (R02748, EC 2.4.2.1). Catalysed by purine-nucleoside phosphorylase: AL523_06320; purine-nucleoside phosphorylase: deoD.
* IMP <=> Hypoxanthine. IMP + Diphosphate <=> Hypoxanthine + 5-Phospho-alpha-D-ribose 1-diphosphate (R01132, EC 2.4.2.8). Catalysed by hypoxanthine phosphoribosyltransferase: hpt.
* IMP <=> GMP. IMP + Ammonia + NADP+ <=> GMP + NADPH + H+ (R01134, EC 1.7.1.7). Catalysed by GMP reductase: guaC (AL523_11945).
* Dimethylallyl diphosphate <=> tRNA containing 6-isopentenyladenosine. Dimethylallyl diphosphate + tRNA adenine <=> Diphosphate + tRNA containing 6-isopentenyladenosine (R01122, EC 2.5.1.75). Catalysed by tRNA dimethylallyltransferase: AL523_08465.
* 3-Methyl-2-oxobutanoic acid <=> L-Valine. L-Valine + Pyruvate <=> 3-Methyl-2-oxobutanoic acid + L-Alanine (R01215, EC 2.6.1.66). Catalysed by alanine-synthesizing transaminase: AL523_11785.
* 2-Oxobutanoate <=> Propanoyl-CoA. 2-Oxobutanoate + CoA <=> Propanoyl-CoA + Formate (R06987, EC 2.3.1.54). Catalysed by formate C-acetyltransferase: AL523_11015.
* alpha-D-Glucose <=> D-Fructose (R00878, EC 5.3.1.5). Catalysed by xylose isomerase: xylA (AL523_01395), AL523_06060.
* D-Fructose <=> D-Fructose 6-phosphate. ATP + D-Fructose <=> ADP + D-Fructose 6-phosphate (R00760, EC 2.7.1.4). Catalysed by fructokinase: AL523_02160, AL523_04290, AL523_16635.
* D-Fructose 1-phosphate <=> Glycerone phosphate. D-Fructose 1-phosphate <=> Glycerone phosphate + D-Glyceraldehyde (R02568, EC 4.1.2.13). Catalysed by fructose-bisphosphate aldolase, class II: fba, AL523_02785, AL523_04535, AL523_04540, AL523_09195, AL523_16930.
* D-Fructose 1-phosphate <=> D-Fructose 1,6-bisphosphate. ATP + D-Fructose 1-phosphate <=> ADP + D-Fructose 1,6-bisphosphate (R13203, EC 2.7.1.56). Catalysed by 1-phosphofructokinase: pfkB (AL523_14290).
* D-Mannose <=> D-Mannose 6-phosphate. Protein N(pi)-phospho-L-histidine + D-Mannose <=> Protein histidine + D-Mannose 6-phosphate (R02630, EC 2.7.1.191). Catalysed by mannose PTS system EIIA component: AL523_01450, AL523_14010; mannose PTS system EIIAB component: AL523_15275, AL523_15280, AL523_17970; mannose PTS system EIIC component: AL523_06170, AL523_15270; mannose PTS system EIID component: AL523_06175, AL523_15265.
* D-Fructose <=> D-Fructose 1-phosphate. Protein N(pi)-phospho-L-histidine + D-Fructose <=> Protein histidine + D-Fructose 1-phosphate (R03232, EC 2.7.1.202). Catalysed by fructose PTS system EIIA component: AL523_00105, AL523_00110, AL523_00180, AL523_02125, AL523_04555, AL523_08805, AL523_09185; fructose PTS system EIIB component: AL523_00100, AL523_00175, AL523_04550, AL523_08810; fructose PTS system EIIBC or EIIC component: AL523_00095, AL523_00170, AL523_02130, AL523_04545, AL523_08815, AL523_09190, AL523_14295.
* alpha-D-Glucose <=> beta-D-Glucose (R01602, EC 5.1.3.3). Catalysed by aldose 1-epimerase: AL523_09525.
* beta-D-Glucose <=> beta-D-Glucose 6-phosphate. ATP + beta-D-Glucose <=> ADP + beta-D-Glucose 6-phosphate (R01600, EC 2.7.1.2). Catalysed by glucokinase: AL523_10390.
* alpha-D-Glucose 6-phosphate <=> alpha-D-Glucose. Protein N(pi)-phospho-L-histidine + D-Glucose <=> Protein histidine + alpha-D-Glucose 6-phosphate (R02738, EC 2.7.1.199). Catalysed by sugar PTS system EIIA component: AL523_06070, AL523_07645; maltose/glucose PTS system EIICB component: AL523_11615, AL523_12715.
* CTP <=> CMP. CTP + H2O <=> CMP + Diphosphate (R00515, EC 3.6.1.-). Catalysed by nucleoside triphosphate pyrophosphatase: AL523_06810.
* Cytidine <=> Uridine. Cytidine + H2O <=> Uridine + Ammonia (R01878, EC 3.5.4.5). Catalysed by cytidine deaminase: AL523_06290, AL523_15080.
* Uracil <=> Cytosine. Cytosine + H2O <=> Uracil + Ammonia (R00974, EC 3.5.4.1). Catalysed by cytosine/creatinine deaminase: AL523_16980.
* Cytidine <=> Cytosine. Cytidine + Orthophosphate <=> Cytosine + alpha-D-Ribose 1-phosphate (R02296, EC 2.4.2.2). Catalysed by pyrimidine-nucleoside phosphorylase: deoA.
* CMP <=> Cytidine. ATP + Cytidine <=> ADP + CMP (R00513, EC 2.7.1.48). Catalysed by uridine kinase: AL523_02700.
* CMP <=> Cytidine. UTP + Cytidine <=> UDP + CMP (R00516). Catalysed by uridine kinase: AL523_02700.
* CMP <=> Cytidine. GTP + Cytidine <=> GDP + CMP (R00517, EC 2.7.1.48). Catalysed by uridine kinase: AL523_02700.
* CMP <=> Cytidine. dATP + Cytidine <=> dADP + CMP (R01548). Catalysed by uridine kinase: AL523_02700.
* CMP <=> Cytidine. dGTP + Cytidine <=> dGDP + CMP (R02091). Catalysed by uridine kinase: AL523_02700.
* CMP <=> Cytidine. dCTP + Cytidine <=> dCDP + CMP (R02371). Catalysed by uridine kinase: AL523_02700.
* CMP <=> Cytidine. dUTP + Cytidine <=> dUDP + CMP (R02372). Catalysed by uridine kinase: AL523_02700.
* CDP <=> CMP. ATP + CMP <=> ADP + CDP (R00512, EC 2.7.4.25). Catalysed by CMP/dCMP kinase: AL523_10235.
* dUDP <=> dUMP. ATP + dUMP <=> ADP + dUDP (R02098, EC 2.7.4.9). Catalysed by dTMP kinase: AL523_11410.
* dUMP <=> dCMP. dCMP + H2O <=> dUMP + Ammonia (R01663, EC 3.5.4.12). Catalysed by dCMP deaminase: AL523_12325.
* dUTP <=> UTP. UTP + Formate <=> dUTP + CO2 + H2O (R11635, EC 1.1.98.6). Catalysed by ribonucleoside-triphosphate reductase (formate): AL523_11465.
* CTP <=> dCTP. CTP + Formate <=> dCTP + CO2 + H2O (R11636, EC 1.1.98.6). Catalysed by ribonucleoside-triphosphate reductase (formate): AL523_11465.
* Glutaconyl-1-CoA <=> Crotonoyl-CoA. Glutaconyl-1-CoA <=> Crotonoyl-CoA + CO2 (R03028, EC 1.3.8.6, 7.2.4.5). Catalysed by carboxybiotin decarboxylase: AL523_04175.
* D-Lysine <=> 6-Amino-2-oxohexanoate. D-Lysine + 2-Oxo acid <=> 6-Amino-2-oxohexanoate + D-Amino acid (R02851, EC 2.6.1.21). Catalysed by D-alanine transaminase: dat.
* L-Serine <=> Dehydroalanine. L-Serine <=> Dehydroalanine + H2O (R00590, EC 4.3.1.17). Catalysed by L-serine dehydratase: sdaAA, sdaAB.
* L-Serine <=> 5,10-Methylenetetrahydromethanopterin. L-Serine + 5,6,7,8-Tetrahydromethanopterin <=> 5,10-Methylenetetrahydromethanopterin + Glycine + H2O (R09099, EC 2.1.2.1). Catalysed by glycine hydroxymethyltransferase: glyA.
* Chitobiose <=> N-Acetyl-D-glucosamine. Chitobiose + H2O <=> 2 N-Acetyl-D-glucosamine (R00022, EC 3.2.1.52). Catalysed by beta-N-acetylhexosaminidase: AL523_16410; hexosaminidase: AL523_02435, AL523_02455.
* Hydroxyproline <=> L-1-Pyrroline-3-hydroxy-5-carboxylate. Hydroxyproline + NAD+ <=> L-1-Pyrroline-3-hydroxy-5-carboxylate + NADH + H+ (R03291, EC 1.5.1.2). Catalysed by pyrroline-5-carboxylate reductase: AL523_07330.
* Hydroxyproline <=> L-1-Pyrroline-3-hydroxy-5-carboxylate. Hydroxyproline + NADP+ <=> L-1-Pyrroline-3-hydroxy-5-carboxylate + NADPH + H+ (R03293, EC 1.5.1.2). Catalysed by pyrroline-5-carboxylate reductase: AL523_07330.
* alpha-D-Ribose 1-phosphate <=> D-Ribose 5-phosphate (R01057, EC 5.4.2.2, 5.4.2.7). Catalysed by phosphoglucomutase: AL523_14950; phosphopentomutase: deoB (AL523_06315).
* UMP <=> UTP. UTP + H2O <=> UMP + Diphosphate (R00662, EC 3.6.1.-). Catalysed by nucleoside triphosphate pyrophosphatase: AL523_06810.
* UMP <=> Uracil. UMP + Diphosphate <=> Uracil + 5-Phospho-alpha-D-ribose 1-diphosphate (R00966, EC 2.4.2.9). Catalysed by uracil phosphoribosyltransferase: AL523_02810; pyrimidine operon attenuation protein / uracil phosphoribosyltransferase: AL523_13500.
* UMP <=> Uridine. UTP + Uridine <=> UDP + UMP (R00967). Catalysed by uridine kinase: AL523_02700.
* UMP <=> Uridine. GTP + Uridine <=> GDP + UMP (R00968, EC 2.7.1.48). Catalysed by uridine kinase: AL523_02700.
* UMP <=> Uridine. ITP + Uridine <=> IDP + UMP (R00970). Catalysed by uridine kinase: AL523_02700.
* UMP <=> Uridine. dGTP + Uridine <=> dGDP + UMP (R01880). Catalysed by uridine kinase: AL523_02700.
* UMP <=> Uridine. dTTP + Uridine <=> dTDP + UMP (R02097). Catalysed by uridine kinase: AL523_02700.
* UMP <=> Uridine. dCTP + Uridine <=> dCDP + UMP (R02327). Catalysed by uridine kinase: AL523_02700.
* UMP <=> Uridine. dUTP + Uridine <=> dUDP + UMP (R02332). Catalysed by uridine kinase: AL523_02700.
* Thiamin diphosphate <=> Thiamin monophosphate. Thiamin diphosphate + H2O <=> Thiamin monophosphate + Orthophosphate (R00615, EC 3.6.1.-). Catalysed by ribosome biogenesis GTPase / thiamine phosphate phosphatase: rsgA.
* Thiamin diphosphate <=> Thiamin triphosphate. Thiamin diphosphate + ADP <=> Thiamin triphosphate + AMP (R11319, EC 2.7.4.3). Catalysed by adenylate kinase: AL523_06495.
* Inositol 1-phosphate <=> myo-Inositol. Inositol 1-phosphate + H2O <=> myo-Inositol + Orthophosphate (R01185, EC 3.1.3.25). Catalysed by myo-inositol-1(or 4)-monophosphatase: AL523_12015.
* Menaquinone <=> Menaquinol. Menaquinone + H+ + NADH <=> Menaquinol + NAD+ (R02964, EC 1.6.5.2). Catalysed by NAD(P)H dehydrogenase (quinone): AL523_13990.
* 2-Polyprenyl-6-methoxy-1,4-benzoquinone <=> 2-Polyprenyl-3-methyl-6-methoxy-1,4-benzoquinone. 2-Polyprenyl-6-methoxy-1,4-benzoquinone + S-Adenosyl-L-methionine <=> 2-Polyprenyl-3-methyl-6-methoxy-1,4-benzoquinone + S-Adenosyl-L-homocysteine (R08774). Catalysed by demethylmenaquinone methyltransferase / 2-methoxy-6-polyprenyl-1,4-benzoquinol methylase: AL523_15785.
* Links Ubiquinol and Ubiquinone. 2 Ubiquinol + Oxygen + 4 H+ <=> 2 Ubiquinone + 2 H2O + 4 H+ (R11325, EC 7.1.1.7). Catalysed by cytochrome bd ubiquinol oxidase subunit I: AL523_05425; cytochrome bd ubiquinol oxidase subunit II: cydB (AL523_05430).
* meso-2,6-Diaminoheptanedioate <=> UDP-N-acetylmuramoyl-L-alanyl-gamma-D-glutamyl-meso-2,6-diaminopimelate. ATP + UDP-N-acetylmuramoyl-L-alanyl-D-glutamate + meso-2,6-Diaminoheptanedioate <=> ADP + Orthophosphate + UDP-N-acetylmuramoyl-L-alanyl-gamma-D-glutamyl-meso-2,6-diaminopimelate (R02788, EC 6.3.2.13). Catalysed by UDP-N-acetylmuramoyl-L-alanyl-D-glutamate--2,6-diaminopimelate ligase: AL523_03305.
* UDP-N-acetylmuramoyl-L-alanyl-gamma-D-glutamyl-meso-2,6-diaminopimelate <=> UDP-N-acetylmuramoyl-L-alanyl-D-glutamyl-6-carboxy-L-lysyl-D-alanyl-D-alanine. ATP + UDP-N-acetylmuramoyl-L-alanyl-gamma-D-glutamyl-meso-2,6-diaminopimelate + D-Alanyl-D-alanine <=> ADP + Orthophosphate + UDP-N-acetylmuramoyl-L-alanyl-D-glutamyl-6-carboxy-L-lysyl-D-alanyl-D-alanine (R04617, EC 6.3.2.10). Catalysed by UDP-N-acetylmuramoyl-tripeptide--D-alanyl-D-alanine ligase: AL523_02640.
* UDP-N-acetylmuramoyl-L-alanyl-D-glutamyl-6-carboxy-L-lysyl-D-alanyl-D-alanine <=> Undecaprenyl-diphospho-N-acetylmuramoyl-L-alanyl-D-glutamyl-meso-2,6-diaminopimeloyl-D-alanyl-D-alanine. UDP-N-acetylmuramoyl-L-alanyl-D-glutamyl-6-carboxy-L-lysyl-D-alanyl-D-alanine + di-trans,poly-cis-Undecaprenyl phosphate <=> UMP + Undecaprenyl-diphospho-N-acetylmuramoyl-L-alanyl-D-glutamyl-meso-2,6-diaminopimeloyl-D-alanyl-D-alanine (R05630, EC 2.7.8.13). Catalysed by phospho-N-acetylmuramoyl-pentapeptide-transferase: AL523_09375.
* Undecaprenyl-diphospho-N-acetylmuramoyl-L-alanyl-D-glutamyl-meso-2,6-diaminopimeloyl-D-alanyl-D-alanine <=> Undecaprenyl-diphospho-N-acetylmuramoyl-(N-acetylglucosamine)-L-alanyl-D-glutamyl-meso-2,6-diaminopimeloyl-D-alanyl-D-alanine. Undecaprenyl-diphospho-N-acetylmuramoyl-L-alanyl-D-glutamyl-meso-2,6-diaminopimeloyl-D-alanyl-D-alanine + UDP-N-acetyl-alpha-D-glucosamine <=> Undecaprenyl-diphospho-N-acetylmuramoyl-(N-acetylglucosamine)-L-alanyl-D-glutamyl-meso-2,6-diaminopimeloyl-D-alanyl-D-alanine + UDP (R05032, EC 2.4.1.227). Catalysed by UDP-N-acetylglucosamine--N-acetylmuramyl-(pentapeptide) pyrophosphoryl-undecaprenol N-acetylglucosamine transferase: murG (AL523_09385).
* Sucrose <=> D-Glucose + D-Fructose. Sucrose + H2O <=> D-Fructose + D-Glucose (R00801, EC 3.2.1.20, 3.2.1.26). Catalysed by alpha-glucosidase: AL523_08520, AL523_08540; beta-fructofuranosidase: AL523_04300, AL523_16885.
* alpha,alpha-Trehalose <=> D-Glucose. alpha,alpha-Trehalose + Orthophosphate <=> D-Glucose + beta-D-Glucose 1-phosphate (R02727, EC 2.4.1.64). Catalysed by alpha,alpha-trehalose phosphorylase: AL523_01265.
* alpha,alpha'-Trehalose 6-phosphate <=> D-Glucose. H2O + alpha,alpha'-Trehalose 6-phosphate <=> D-Glucose + D-Glucose 6-phosphate (R00837, EC 3.2.1.122). Catalysed by maltose-6'-phosphate glucosidase: AL523_02900, AL523_07640, AL523_11620.
* Cellobiose <=> D-Glucose. Cellobiose + H2O <=> 2 D-Glucose (R00306, EC 3.2.1.21). Catalysed by beta-glucosidase: AL523_02400, AL523_06865, AL523_11580, AL523_12025, AL523_12050, AL523_13930, AL523_15715; beta-glucosidase: AL523_07760.
* Cellodextrin <=> Cellobiose. Cellodextrin + (n-2) H2O <=> (n-2) D-Glucose + Cellobiose (R02887, EC 3.2.1.21). Catalysed by beta-glucosidase: AL523_02400, AL523_06865, AL523_11580, AL523_12025, AL523_12050, AL523_13930, AL523_15715; beta-glucosidase: AL523_07760.
* beta-D-Glucoside <=> D-Glucose. beta-D-Glucoside + H2O <=> D-Glucose + ROH (R03527, EC 3.2.1.21). Catalysed by beta-glucosidase: AL523_02400, AL523_06865, AL523_11580, AL523_12025, AL523_12050, AL523_13930, AL523_15715; beta-glucosidase: AL523_07760.
* L-Xylulose <=> L-Xylulose 1-phosphate. ATP + L-Xylulose <=> ADP + L-Xylulose 1-phosphate (R01902, EC 2.7.1.5). Catalysed by rhamnulokinase: rhaB (AL523_00135).
* L-Xylulose 1-phosphate <=> Glycolaldehyde. L-Xylulose 1-phosphate <=> Glycerone phosphate + Glycolaldehyde (R01785, EC 4.1.2.19). Catalysed by rhamnulose-1-phosphate aldolase: rhaD (AL523_00125), AL523_02170.
* L-Arabinose <=> L-Ribulose (R01761, EC 5.3.1.4). Catalysed by L-arabinose isomerase: AL523_07285.
* O-Succinyl-L-homoserine <=> 2-Oxobutanoate. O-Succinyl-L-homoserine + H2O <=> 2-Oxobutanoate + Succinate + Ammonia (R00999, EC 2.5.1.48). Catalysed by cystathionine gamma-synthase: AL523_16470.
* O-Succinyl-L-homoserine <=> L-Homocysteine. O-Succinyl-L-homoserine + Hydrogen sulfide <=> L-Homocysteine + Succinate (R01288, EC 2.5.1.48). Catalysed by cystathionine gamma-synthase: AL523_16470.
* (Indol-3-yl)acetamide <=> Indole-3-acetate. (Indol-3-yl)acetamide + H2O <=> Indole-3-acetate + Ammonia (R03096, EC 3.5.1.4). Catalysed by amidase: AL523_00690.
* 3-Hydroxyanthranilate <=> Cinnavalininate. 2 3-Hydroxyanthranilate + 4 Oxygen <=> Cinnavalininate + 2 Superoxide + 2 Hydrogen peroxide + 2 H+ (R02670, EC 1.11.1.6). Catalysed by catalase: AL523_05975.
* Nicotinate D-ribonucleotide <=> Nicotinate. Nicotinate D-ribonucleotide + Diphosphate + ADP + Orthophosphate <=> Nicotinate + 5-Phospho-alpha-D-ribose 1-diphosphate + ATP + H2O + H+ (R01724, EC 6.3.4.21). Catalysed by nicotinate phosphoribosyltransferase: AL523_01080.
* Nicotinate D-ribonucleoside <=> Nicotinate. Nicotinate D-ribonucleoside + Orthophosphate <=> Nicotinate + alpha-D-Ribose 1-phosphate + H+ (R02295, EC 2.4.2.1). Catalysed by purine-nucleoside phosphorylase: AL523_06320; purine-nucleoside phosphorylase: deoD.
* NAD+ <=> NADP+. ATP + NAD+ <=> ADP + NADP+ (R00104, EC 2.7.1.23). Catalysed by NAD+ kinase: AL523_11195.
* NAD+ <=> Nicotinamide. NAD+ + Histone N6-acetyl-L-lysine + H2O <=> Nicotinamide + Histone-L-lysine + O-Acetyl-ADP-ribose + H+ (R10633, EC 2.3.1.286). Catalysed by NAD-dependent protein deacetylase/lipoamidase: AL523_07005.
* NAD+ <=> Nicotinamide. NAD+ + Protein N6-acetyl-L-lysine + H2O <=> Nicotinamide + Protein lysine + O-Acetyl-ADP-ribose + H+ (R10634, EC 2.3.1.286). Catalysed by NAD-dependent protein deacetylase/lipoamidase: AL523_07005.
* dGDP <=> dGTP. dGTP + Pyruvate <=> dGDP + Phosphoenolpyruvate (R01858, EC 2.7.1.40). Catalysed by pyruvate kinase: pyk.
* dGDP <=> dGMP. ATP + dGMP <=> ADP + dGDP (R02090, EC 2.7.4.8). Catalysed by guanylate kinase: AL523_04675.
* dCDP <=> dCMP. ATP + dCMP <=> ADP + dCDP (R01665, EC 2.7.4.25). Catalysed by CMP/dCMP kinase: AL523_10235.
* L-Alanine <=> Pyruvate. L-Alanine + NAD+ + H2O <=> Pyruvate + Ammonia + NADH + H+ (R00396, EC 1.4.1.1). Catalysed by alanine dehydrogenase: ald (AL523_00770).
* L-Alanine <=> D-Alanine (R00401, EC 5.1.1.1). Catalysed by alanine racemase: AL523_02625.
* 2,3-Dihydroxytoluene <=> 2-Hydroxy-6-keto-2,4-heptadienoate. 2,3-Dihydroxytoluene + Oxygen <=> 2-Hydroxy-6-keto-2,4-heptadienoate (R04089, EC 1.13.11.2). Catalysed by catechol 2,3-dioxygenase: AL523_07100, AL523_11745.
* L-Citrulline <=> L-Arginine. L-Arginine + H2O <=> L-Citrulline + Ammonia (R00552, EC 3.5.3.6). Catalysed by arginine deiminase: arcA (AL523_03635), arcA (AL523_10040).
* 4-Guanidinobutanamide <=> 4-Guanidinobutanoate. 4-Guanidinobutanamide + H2O <=> 4-Guanidinobutanoate + Ammonia (R03180, EC 3.5.1.4). Catalysed by amidase: AL523_00690.
* D-Arginine <=> 5-Guanidino-2-oxopentanoate. D-Arginine + 2-Oxo acid <=> 5-Guanidino-2-oxopentanoate + D-Amino acid (R02924, EC 2.6.1.21). Catalysed by D-alanine transaminase: dat.
* Indole <=> L-Tryptophan. L-Serine + Indole <=> L-Tryptophan + H2O (R00674, EC 4.2.1.20). Catalysed by tryptophan synthase alpha chain: AL523_15380; tryptophan synthase beta chain: trpB.
* Pyridoxamine phosphate <=> Pyridoxamine. ATP + Pyridoxamine <=> ADP + Pyridoxamine phosphate (R02493, EC 2.7.1.35). Catalysed by pyridoxine kinase: thiD.
* D-Gluconic acid <=> 6-Phospho-D-gluconate. ATP + D-Gluconic acid <=> ADP + 6-Phospho-D-gluconate (R01737, EC 2.7.1.12). Catalysed by gluconokinase: AL523_11625.
* O-Phospho-L-serine <=> L-Cysteine. O-Phospho-L-serine + Hydrogen sulfide <=> L-Cysteine + Orthophosphate (R07274, EC 2.5.1.47). Catalysed by cysteine synthase: cysK, AL523_14455.
* Thymine <=> Thymidine. Thymidine + Orthophosphate <=> Thymine + 2-Deoxy-D-ribose 1-phosphate (R01570, EC 2.4.2.2). Catalysed by pyrimidine-nucleoside phosphorylase: deoA.
* Thymidine <=> dTMP. ATP + Thymidine <=> ADP + dTMP (R01567, EC 2.7.1.21). Catalysed by thymidine kinase: AL523_02835.
* dTTP <=> dTMP. dTTP + H2O <=> dTMP + Diphosphate (R11323, EC 3.6.1.-). Catalysed by nucleoside triphosphate pyrophosphatase: AL523_06810.
* Biotin <=> Biotinyl-5'-AMP. ATP + Biotin <=> Diphosphate + Biotinyl-5'-AMP (R01074, EC 6.3.4.15). Catalysed by BirA family transcriptional regulator, biotin operon repressor / biotin---[acetyl-CoA-carboxylase] ligase: AL523_04575.
* Biotinyl-5'-AMP <=> Holo-[carboxylase]. Biotinyl-5'-AMP + Apo-[carboxylase] <=> AMP + Holo-[carboxylase] (R05145, EC 6.3.4.15). Catalysed by BirA family transcriptional regulator, biotin operon repressor / biotin---[acetyl-CoA-carboxylase] ligase: AL523_04575.
* Allantoate <=> (S)-Ureidoglycine. Allantoate + H2O <=> (S)-Ureidoglycine + Ammonia + CO2 (R02423, EC 3.5.3.9). Catalysed by allantoate deiminase: AL523_00075.
* (S)-Ureidoglycine <=> (S)-Ureidoglycolate. (S)-Ureidoglycine + H2O <=> (S)-Ureidoglycolate + Ammonia (R05554, EC 3.5.3.26). Catalysed by (S)-ureidoglycine aminohydrolase: AL523_00070.
* HCO3- <=> CO2. HCO3- + H+ <=> CO2 + H2O (R10092, EC 4.2.1.1). Catalysed by carbonic anhydrase: AL523_13550.
* (S)-Ureidoglycolate <=> Oxalureate. (S)-Ureidoglycolate + NAD+ <=> Oxalureate + NADH + H+ (R02935, EC 1.1.1.350). Catalysed by ureidoglycolate dehydrogenase (NAD+): allD (AL523_00065), allD (AL523_17300).
* (S)-Ureidoglycolate <=> Oxalureate. (S)-Ureidoglycolate + NADP+ <=> Oxalureate + NADPH + H+ (R02936, EC 1.1.1.154). Catalysed by ureidoglycolate dehydrogenase (NAD+): allD.
* (S)-Ureidoglycine <=> Glycine. (S)-Ureidoglycine + Glyoxylate <=> Glycine + Oxalureate (R10908, EC 2.6.1.112). Catalysed by (S)-ureidoglycine---glyoxylate transaminase: AL523_00035.
* Starch <=> Dextrin. Starch <=> Dextrin + Maltose (R02112, EC 3.2.1.1, 3.2.1.133). Catalysed by alpha-amylase: AL523_14280; cyclomaltodextrinase / maltogenic alpha-amylase / neopullulanase: AL523_01975.
* Cyclomaltodextrin <=> Maltodextrin. Cyclomaltodextrin + H2O <=> Maltodextrin (R03122, EC 3.2.1.54). Catalysed by cyclomaltodextrinase / maltogenic alpha-amylase / neopullulanase: AL523_01975.
* Maltodextrin <=> Maltose. Maltodextrin + H2O <=> Maltose (R11262, EC 3.2.1.1, 3.2.1.133). Catalysed by alpha-amylase: AL523_14280; cyclomaltodextrinase / maltogenic alpha-amylase / neopullulanase: AL523_01975.
* Maltose <=> D-Glucose. Maltose + H2O <=> 2 D-Glucose (R00028, EC 3.2.1.20). Catalysed by alpha-glucosidase: AL523_08520, AL523_08540.
* Maltose <=> D-Glucose. Maltose + Orthophosphate <=> D-Glucose + beta-D-Glucose 1-phosphate (R01555, EC 2.4.1.8). Catalysed by maltose phosphorylase: AL523_02925, AL523_06745.
* Tetrahydrobiopterin <=> 7,8-Dihydrobiopterin. Tetrahydrobiopterin + NADP+ <=> 7,8-Dihydrobiopterin + NADPH + H+ (R11765, EC 1.5.1.3). Catalysed by dihydrofolate reductase: AL523_10875.
* Naringenin 7-O-beta-D-glucoside <=> Naringin. Naringin + H2O <=> Naringenin 7-O-beta-D-glucoside + beta-L-Rhamnose (R13064, EC 3.2.1.40). Catalysed by alpha-L-rhamnosidase: AL523_12040, AL523_12315.
* Naringenin <=> Naringenin 7-O-beta-D-glucoside. Naringenin 7-O-beta-D-glucoside + H2O <=> Naringenin + beta-D-Glucose (R13081, EC 3.2.1.21). Catalysed by beta-glucosidase: AL523_02400, AL523_06865, AL523_11580, AL523_12025, AL523_12050, AL523_13930, AL523_15715; beta-glucosidase: AL523_07760.
* (S)-4-Hydroxymandelonitrile <=> Dhurrin. Dhurrin + H2O <=> (S)-4-Hydroxymandelonitrile + beta-D-Glucose (R10035, EC 3.2.1.21). Catalysed by beta-glucosidase: AL523_02400, AL523_06865, AL523_11580, AL523_12025, AL523_12050, AL523_13930, AL523_15715; beta-glucosidase: AL523_07760.
* Reduced FMN <=> FMN. Reduced FMN + NADP+ <=> FMN + NADPH + H+ (R05706, EC 1.5.1.38, 1.5.1.39). Catalysed by FMN reductase (NADPH): AL523_16695; FMN reductase [NAD(P)H]: AL523_06375.
* S-(Hydroxymethyl)glutathione <=> S-Formylglutathione. S-(Hydroxymethyl)glutathione + NAD+ <=> S-Formylglutathione + NADH + H+ (R06983, EC 1.1.1.284). Catalysed by S-(hydroxymethyl)glutathione dehydrogenase / alcohol dehydrogenase: AL523_16790.
* Propanoate <=> Propanoyl phosphate. ATP + Propanoate <=> ADP + Propanoyl phosphate (R01353, EC 2.7.2.1). Catalysed by acetate kinase: AL523_03175.
* Propanoate <=> Acrylic acid. Propanoate + NAD+ <=> Acrylic acid + NADH + H+ (R13136, EC 1.3.1.125). Catalysed by acrylate reductase: AL523_01535.
* D-Galactosamine 6-phosphate <=> D-Tagatose 6-phosphate. D-Galactosamine 6-phosphate + H2O <=> D-Tagatose 6-phosphate + Ammonia (R08365, EC 3.5.99.-). Catalysed by D-galactosamine 6-phosphate deaminase/isomerase: agaS (AL523_06120).
* D-Tagatose 6-phosphate <=> D-Tagatose 1,6-bisphosphate. D-Tagatose 6-phosphate + ATP <=> D-Tagatose 1,6-bisphosphate + ADP (R03236, EC 2.7.1.11, 2.7.1.144). Catalysed by 6-phosphofructokinase 1: pfkA; tagatose 6-phosphate kinase: AL523_07160.
* D-Tagatose 1,6-bisphosphate <=> D-Glyceraldehyde 3-phosphate. D-Tagatose 1,6-bisphosphate <=> Glycerone phosphate + D-Glyceraldehyde 3-phosphate (R01069, EC 4.1.2.40). Catalysed by tagatose 1,6-diphosphate aldolase: lacD (AL523_02120), lacD (AL523_06125), AL523_09820.
* D-Tagatose 6-phosphate <=> D-Tagatose 1,6-bisphosphate. CTP + D-Tagatose 6-phosphate <=> CDP + D-Tagatose 1,6-bisphosphate (R03237, EC 2.7.1.11). Catalysed by 6-phosphofructokinase 1: pfkA.
* D-Tagatose 6-phosphate <=> D-Tagatose 1,6-bisphosphate. UTP + D-Tagatose 6-phosphate <=> UDP + D-Tagatose 1,6-bisphosphate (R03238, EC 2.7.1.11). Catalysed by 6-phosphofructokinase 1: pfkA.
* D-Tagatose 6-phosphate <=> D-Tagatose 1,6-bisphosphate. ITP + D-Tagatose 6-phosphate <=> IDP + D-Tagatose 1,6-bisphosphate (R03239, EC 2.7.1.11). Catalysed by 6-phosphofructokinase 1: pfkA.
* myo-Inositol 4-phosphate <=> myo-Inositol. myo-Inositol 4-phosphate + H2O <=> myo-Inositol + Orthophosphate (R01186, EC 3.1.3.25). Catalysed by myo-inositol-1(or 4)-monophosphatase: AL523_12015.
* Glycerone <=> Glycerone phosphate. Phosphoenolpyruvate + Glycerone <=> Pyruvate + Glycerone phosphate (R01012, EC 2.7.1.121). Catalysed by phosphoenolpyruvate---glycerone phosphotransferase subunit DhaK: dhaK (AL523_02230), dhaK (AL523_08555); phosphoenolpyruvate---glycerone phosphotransferase subunit DhaL: dhaL (AL523_02235), dhaL (AL523_08560); phosphoenolpyruvate---glycerone phosphotransferase subunit DhaM: AL523_02225, AL523_08565.
* Glycerone <=> Glycerol. Glycerol + NAD+ <=> Glycerone + NADH + H+ (R01034, EC 1.1.1.6). Catalysed by glycerol dehydrogenase: gldA (AL523_08570), AL523_14460.
* Putrescine <=> N-Acetylputrescine. Acetyl-CoA + Putrescine <=> CoA + N-Acetylputrescine (R01154, EC 2.3.1.57). Catalysed by diamine N-acetyltransferase: AL523_15320.
* 3,4-Dihydroxymandelaldehyde <=> 3,4-Dihydroxyphenylethyleneglycol. 3,4-Dihydroxyphenylethyleneglycol + NAD+ <=> 3,4-Dihydroxymandelaldehyde + NADH + H+ (R04880, EC 1.1.1.1). Catalysed by S-(hydroxymethyl)glutathione dehydrogenase / alcohol dehydrogenase: AL523_16790; acetaldehyde dehydrogenase / alcohol dehydrogenase: AL523_07520; alcohol dehydrogenase, propanol-preferring: AL523_09665.
* Creatinine <=> N-Methylhydantoin. Creatinine + H2O <=> N-Methylhydantoin + Ammonia (R02922, EC 3.5.4.21). Catalysed by cytosine/creatinine deaminase: AL523_16980.
* N-Methylhydantoin <=> N-Carbamoylsarcosine. ATP + N-Methylhydantoin + 2 H2O <=> ADP + Orthophosphate + N-Carbamoylsarcosine (R03187, EC 3.5.2.14). Catalysed by N-methylhydantoinase A: AL523_01550, AL523_15005.
* 3'-Phosphoadenylyl sulfate <=> Adenylyl sulfate. 3'-Phosphoadenylyl sulfate + H2O <=> Adenylyl sulfate + Orthophosphate (R00508, EC 3.1.3.7). Catalysed by bifunctional oligoribonuclease and PAP phosphatase NrnA: AL523_01690.
* Galactitol <=> Galactitol 1-phosphate. Galactitol + Protein N(pi)-phospho-L-histidine <=> Galactitol 1-phosphate + Protein histidine (R05570, EC 2.7.1.200). Catalysed by galactitol PTS system EIIA component: AL523_02175, AL523_02770, AL523_07170; galactitol PTS system EIIB component: AL523_02190, AL523_02780, AL523_07175; galactitol PTS system EIIC component: AL523_02185, AL523_02775, AL523_07180.
* D-Galactose <=> D-Tagatose (R13545, EC 5.3.1.4). Catalysed by L-arabinose isomerase: AL523_07285.
* UDP-L-arabinose <=> UDP-L-arabinofuranose (R09009, EC 5.4.99.9). Catalysed by UDP-galactopyranose mutase: glf.
* Arabinan <=> L-Arabinose. Arabinan + H2O <=> Arabinan + L-Arabinose (R01762, EC 3.2.1.55). Catalysed by alpha-L-arabinofuranosidase: AL523_07385, AL523_07535.
* Lactose <=> alpha-D-Glucose + D-Galactose. Lactose + H2O <=> alpha-D-Glucose + D-Galactose (R01678, EC 3.2.1.23). Catalysed by beta-galactosidase: AL523_00795, AL523_12035.
* Raffinose <=> Sucrose. Raffinose + H2O <=> D-Galactose + Sucrose (R01103, EC 3.2.1.22). Catalysed by alpha-galactosidase: AL523_04330, AL523_15930; alpha-galactosidase: AL523_07400, AL523_16255, AL523_16740.
* Raffinose <=> Melibiose. Raffinose + H2O <=> Melibiose + D-Fructose (R02410, EC 3.2.1.26). Catalysed by beta-fructofuranosidase: AL523_04300, AL523_16885.
* Melibiose <=> D-Glucose. Melibiose + H2O <=> D-Galactose + D-Glucose (R01101, EC 3.2.1.22). Catalysed by alpha-galactosidase: AL523_04330, AL523_15930; alpha-galactosidase: AL523_07400, AL523_16255, AL523_16740.
* Stachyose <=> D-Gal alpha 1->6D-Gal alpha 1->6D-Glucose. Stachyose + H2O <=> D-Gal alpha 1->6D-Gal alpha 1->6D-Glucose + D-Fructose (R03635, EC 3.2.1.26). Catalysed by beta-fructofuranosidase: AL523_04300, AL523_16885.
* D-Gal alpha 1->6D-Gal alpha 1->6D-Glucose <=> D-Galactose. D-Gal alpha 1->6D-Gal alpha 1->6D-Glucose + H2O <=> D-Galactose + Melibiose (R05549, EC 3.2.1.22). Catalysed by alpha-galactosidase: AL523_04330, AL523_15930; alpha-galactosidase: AL523_07400, AL523_16255, AL523_16740.
* Raffinose <=> Stachyose. Stachyose + H2O <=> Raffinose + D-Galactose (R03634, EC 3.2.1.22). Catalysed by alpha-galactosidase: AL523_04330, AL523_15930; alpha-galactosidase: AL523_07400, AL523_16255, AL523_16740.
* sn-Glycerol 3-phosphate <=> Glycerone phosphate. sn-Glycerol 3-phosphate + NAD+ <=> Glycerone phosphate + NADH + H+ (R00842, EC 1.1.1.94). Catalysed by glycerol-3-phosphate dehydrogenase (NAD(P)+): AL523_15135.
* sn-Glycerol 3-phosphate <=> Glycerone phosphate. sn-Glycerol 3-phosphate + NADP+ <=> Glycerone phosphate + NADPH + H+ (R00844, EC 1.1.1.94). Catalysed by glycerol-3-phosphate dehydrogenase (NAD(P)+): AL523_15135.
* sn-Glycerol 3-phosphate <=> Glycerone phosphate. sn-Glycerol 3-phosphate + Oxygen <=> Glycerone phosphate + Hydrogen peroxide (R00846, EC 1.1.3.21). Catalysed by alpha-glycerophosphate oxidase: glpO (AL523_08595).
* sn-Glycerol 3-phosphate <=> Glycerol. ATP + Glycerol <=> ADP + sn-Glycerol 3-phosphate (R00847, EC 2.7.1.30). Catalysed by glycerol kinase: AL523_05355, glpK (AL523_08590).

This pathway is Metabolic pathways - Enterococcus gallinarum.
KEGG pathway ega01100
